Arginine and proline metabolism in Lactobacillus gasseri
Subsystem of Lactobacillus gasseri SV-16A-US (Tjmoutinho/Lactobacillus), a genome-scale metabolic model of Lactobacillus gasseri. It holds 6 reactions and 3 genes.
The model file names no subsystems; reactions are grouped by the subsystem or pathway that their identifiers have in BiGG, VMH, KEGG or MetaCyc, so a group may be only a fragment of its pathway.

- L-Glutamate5-semialdehyde -> H2O + H+ + 1-Pyrroline-5-carboxylate in the cytosol. L-glutamate 5-semialdehyde dehydratase (spontaneous), no gene assigned.
- H2O + NADP + gamma-glutamyl-gamma-butyraldehyde -> NADPH + 2 H+ + gamma-Glutamyl-GABA in the cytosol. gamma-glutamyl-gamma aminobutyric acid dehydrogenase (EC 1.2.1.-), encoded by 575604_._3_._peg_._522.
- H2O + N-Acetylornithine <-> Acetate + Ornithine in the cytosol. N2-Acetyl-L-ornithine amidohydrolase (EC 3.5.1.14, 3.5.1.16), encoded by 575604_._3_._peg_._53.
- Ornithine + H+ -> CO2 + Putrescine in the cytosol. L-ornithine carboxy-lyase (putrescine-forming) (EC 4.1.1.17), encoded by 575604_._3_._peg_._1573.
- H2O + NAD + 4-Aminobutanal -> NADH + 2 H+ + GABA in the cytosol. 4-aminobutanal:NAD+ 1-oxidoreductase (EC 1.2.1.-, 1.2.1.19, 1.2.1.3), encoded by 575604_._3_._peg_._522.
- H2O + NAD + gamma-glutamyl-gamma-butyraldehyde -> NADH + 2 H+ + gamma-Glutamyl-GABA in the cytosol. rxn05126 (EC 1.2.1.-), encoded by 575604_._3_._peg_._522.

Genes: 575604_._3_._peg_._1573, 575604_._3_._peg_._522, 575604_._3_._peg_._53